Saccharomyces cerevisiae_ActSeekN--2459.900716071449-2881.031673918169 (SandraCastilloPriego/CarveFungi): Fatty acid elongation
Organism: Saccharomyces cerevisiae
18 reactions and 4 genes.
The model file names no subsystems; reactions are grouped by the subsystem or pathway that their identifiers have in BiGG, VMH, KEGG or MetaCyc, so a group may be only a fragment of its pathway.

1. palmitoyl-CoA hydrolase (3.1.2.2|3.1.2.22)_1 (UF01584_C)
   H2O + palmitoyl-CoA(4-) -> coenzyme A(4-) + H+ + palmitate  (cytosol)
   Genes: NP_014724.1 or NP_013015.1 or NP_013219.1
   KEGG R01274

2. palmitoyl-CoA hydrolase (3.1.2.2|3.1.2.22)_1 (UF01584_M)
   H2O + palmitoyl-CoA(4-) -> coenzyme A(4-) + H+ + palmitate  (mitochondrion)
   Genes: NP_012553.3
   KEGG R01274

3. palmitoyl-CoA hydrolase (3.1.2.2|3.1.2.22)_1 (UF01584_X)
   H2O + palmitoyl-CoA(4-) -> coenzyme A(4-) + H+ + palmitate  (peroxisome)
   KEGG R01274

4. 3-ketoacyl-CoA thiolase (2.3.1.16)_1 (UF00955_X)
   3-oxo-decanoyl-CoA + coenzyme A(4-) -> acetyl-CoA(4-) + octanoyl-CoA(4-)  (peroxisome)
   KEGG R00391

5. 3-ketoacyl-CoA thiolase (2.3.1.16)_1 (UF00956_X)
   3-oxo-lauroyl-CoA + coenzyme A(4-) -> acetyl-CoA(4-) + decanoyl-CoA  (peroxisome)
   KEGG R00391

6. palmitoyl-CoA hydrolase (3.1.2.2|3.1.2.22)_1 (UF01587_C)
   (3Z)-octenoyl-CoA + H2O -> (3Z)-octenoate + coenzyme A(4-) + H+  (cytosol)
   Genes: NP_014724.1 or NP_013015.1 or NP_013219.1
   KEGG R01274

7. palmitoyl-CoA hydrolase (3.1.2.2|3.1.2.22)_1 (UF01587_M)
   (3Z)-octenoyl-CoA + H2O -> (3Z)-octenoate + coenzyme A(4-) + H+  (mitochondrion)
   Genes: NP_012553.3
   KEGG R01274

8. palmitoyl-CoA hydrolase (3.1.2.2|3.1.2.22)_1 (UF01587_X)
   (3Z)-octenoyl-CoA + H2O -> (3Z)-octenoate + coenzyme A(4-) + H+  (peroxisome)
   KEGG R01274

9. enoyl-CoA hydratase (4.2.1.17|4.2.1.74)_1 (UF02073_R), EC 1.1.1.35, 2.3.1.16
   (R)-3-hydroxy-icosanoyl-CoA(4-) -> (2E)-icosanoyl-CoA + H2O  (endoplasmic reticulum)
   KEGG R02685

10. enoyl-CoA hydratase (4.2.1.17|4.2.1.74)_1 (UF02079_X), EC 1.1.1.35, 2.3.1.16
   (2E)-decenoyl-CoA + H2O -> (R)-3-hydroxy-decanoyl-CoA  (peroxisome)
   KEGG R02685

11. 3-hydroxyacyl-CoA dehydrogenase (1.1.1.35|1.1.1.211)_1 (UF00154_X)
   (R)-3-hydroxy-decanoyl-CoA + NAD(1-) -> 3-oxo-decanoyl-CoA + H+ + NADH(2-)  (peroxisome)
   KEGG R04743

12. enoyl-CoA hydratase (4.2.1.17|4.2.1.74)_1 (UF02080_X), EC 1.1.1.35, 2.3.1.16
   (2E)-dodecenoyl-CoA + H2O + 2 H+ -> (R)-3-hydroxy-lauroyl-CoA  (peroxisome)
   KEGG R02685

13. 3-hydroxyacyl-CoA dehydrogenase (1.1.1.35|1.1.1.211)_1 (UF00155_X)
   (R)-3-hydroxy-lauroyl-CoA + NAD(1-) -> 3-oxo-lauroyl-CoA + H+ + NADH(2-)  (peroxisome)
   KEGG R04741

14. 3-hydroxyacyl-CoA dehydrogenase (1.1.1.35|1.1.1.211)_1 (UF00223_R)
   3-oxo-docosanoyl-CoA(4-) + H+ + NADPH(4-) -> (3S)-3-hydroxy-docosanoyl-CoA(4-) + NADP(3-)  (endoplasmic reticulum)
   KEGG R01778

15. enoyl-CoA hydratase (4.2.1.17|4.2.1.74)_1 (UF02109_R)
   (3S)-3-hydroxy-docosanoyl-CoA(4-) -> (2E)-docosenoyl-CoA + H2O  (endoplasmic reticulum)
   KEGG R02685

16. 3-hydroxyacyl-CoA dehydrogenase (1.1.1.35|1.1.1.211)_1 (UF00226_R)
   (R)-3-hydroxy-icosanoyl-CoA(4-) + NADP(3-) <-> 3-oxo-icosanoyl-CoA(4-) + H+ + NADPH(4-)  (endoplasmic reticulum)
   KEGG R01778

17. 3-hydroxyacyl-CoA dehydrogenase (1.1.1.35|1.1.1.211)_1 (UF00224_R)
   3-oxo-tetracosanoyl-CoA + H+ + NADPH(4-) -> (R)-3-hydroxy-tetracosanoyl-CoA + NADP(3-)  (endoplasmic reticulum)
   KEGG R01778

18. enoyl-CoA hydratase (4.2.1.17|4.2.1.74)_1 (UF02110_R)
   (R)-3-hydroxy-tetracosanoyl-CoA -> H2O + (2E)-tetracosenoyl-CoA  (endoplasmic reticulum)
   KEGG R02685